map00903 in an organism or community that the file does not name
Subsystem of Bacillota_E_sp_3 (MetabioinfomicsLab/Sanguineti_2025_code), a genome-scale metabolic model of an organism or community that the file does not name. It holds 25 reactions and 1 gene.

- H2O + NADP + 2,5-Dioxopentanoate <-> 2 H+ + NADPH + 2-Oxoglutarate in the cytosol. 2,5-dioxopentanoate:NADP+ 5-oxidoreductase (EC 1.2.1.3, 1.1.1.70), encoded by mca_mca_bin_173119_contig_106599_1041_2027.
- H2O + NAD + Acetaldehyde -> 2 H+ + NADH + Acetate in the cytosol. Acetaldehyde:NAD+ oxidoreductase (EC 1.2.1.3, 1.1.1.70), encoded by mca_mca_bin_173119_contig_106599_1041_2027.
- 2 H+ + NADH + beta-Alanine <-> H2O + NAD + 3-Aminopropanal in the cytosol. 3-aminopropanal:NAD+ oxidoreductase (EC 1.2.1.3, 1.1.1.70), encoded by mca_mca_bin_173119_contig_106599_1041_2027.
- H2O + NAD + D-Glyceraldehyde -> 2 H+ + NADH + Glycerate in the cytosol. D-Glyceraldehyde:NAD+ oxidoreductase (EC 1.2.1.3, 1.1.1.70), encoded by mca_mca_bin_173119_contig_106599_1041_2027.
- H2O + NADP + 4-Aminobutanal -> 2 H+ + NADPH + GABA in the cytosol. 4-Aminobutyraldehyde:NAD+ oxidoreductase (EC 1.2.1.3, 1.1.1.70), encoded by mca_mca_bin_173119_contig_106599_1041_2027.
- H2O + NAD + 4-Aminobutanal -> 2 H+ + NADH + GABA in the cytosol. 4-aminobutanal:NAD+ 1-oxidoreductase (EC 1.2.1.3, 1.1.1.70), encoded by mca_mca_bin_173119_contig_106599_1041_2027.
- H2O + NAD + Indoleacetaldehyde <-> 2 H+ + NADH + Indoleacetate in the cytosol. Indole-3-acetaldehyde:NAD+ oxidoreductase (EC 1.2.1.3, 1.1.1.70), encoded by mca_mca_bin_173119_contig_106599_1041_2027.
- H2O + NAD + 2-Propyn-1-al <-> 2 H+ + NADH + Propynoate in the cytosol. 2-Propyn-1-al:NAD+ oxidoreductase (EC 1.2.1.3, 1.1.1.70), encoded by mca_mca_bin_173119_contig_106599_1041_2027.
- 2 H2O + NAD + Glucurone -> 3 H+ + NADH + D-Glucarate in the cytosol. D-Glucuronolactone:NAD+ oxidoreductase (EC 1.2.1.3, 1.1.1.70), encoded by mca_mca_bin_173119_contig_106599_1041_2027.
- H2O + NAD + 4-Trimethylammoniobutanal <-> 2 H+ + NADH + gamma-butyrobetaine in the cytosol. 4-Trimethylammoniobutanal:NAD+ 1-oxidoreductase (EC 1.2.1.3, 1.1.1.70), encoded by mca_mca_bin_173119_contig_106599_1041_2027.
- H2O + NAD + Protocatechuatealdehyde <-> 2 H+ + NADH + Homoprotocatechuate in the cytosol. 3,4-Dihydroxyphenylacetaldehyde:NAD+ oxidoreductase (EC 1.2.1.3, 1.1.1.70), encoded by mca_mca_bin_173119_contig_106599_1041_2027.
- H2O + NAD + 3-Oxo-2-methylpropanoate <-> 2 H+ + NADH + Methylmalonate in the cytosol. (S)-Methylmalonate semialdehyde:NAD+ oxidoreductase (EC 1.2.1.3, 1.1.1.70), encoded by mca_mca_bin_173119_contig_106599_1041_2027.
- H2O + NAD + Imidazole acetaldehyde <-> 2 H+ + NADH + 4-Imidazoleacetate in the cytosol. Imidazole acetaldehyde:NAD+ oxidoreductase (EC 1.2.1.3, 1.1.1.70), encoded by mca_mca_bin_173119_contig_106599_1041_2027.
- H2O + NAD + 3alpha,7alpha-Dihydroxy-5beta-cholestan-26-al <-> 2 H+ + NADH + 3alpha,7alpha-Dihydroxy-5beta-cholestanate in the cytosol. 3alpha,7alpha-Dihydroxy-5beta-cholestan-26-al:NAD+ oxidoreductase (EC 1.2.1.3, 1.1.1.70), encoded by mca_mca_bin_173119_contig_106599_1041_2027.
- H2O + NAD + 3,4-Dihydroxymandelaldehyde <-> 2 H+ + NADH + Dihydroxymandelic acid in the cytosol. 3,4-Dihydroxymandelaldehyde:NAD+ oxidoreductase (EC 1.2.1.3, 1.1.1.70), encoded by mca_mca_bin_173119_contig_106599_1041_2027.
- H2O + NAD + 3-Methoxy-4-hydroxyphenylglycolaldehyde <-> 2 H+ + NADH + Vanillylmandelic acid in the cytosol. 3-Methoxy-4-hydroxyphenylglycolaldehyde:NAD+ oxidoreductase (EC 1.2.1.3, 1.1.1.70), encoded by mca_mca_bin_173119_contig_106599_1041_2027.
- H2O + NAD + 5-Hydroxyindoleacetaldehyde <-> 2 H+ + NADH + 5-Hydroxyindoleacetate in the cytosol. 5-Hydroxyindoleacetaldehyde:NAD+ oxidoreductase (EC 1.2.1.3, 1.1.1.70), encoded by mca_mca_bin_173119_contig_106599_1041_2027.
- H2O + NAD + N4-Acetylaminobutanal <-> 2 H+ + NADH + 4-Acetamidobutanoate in the cytosol. N4-Acetylaminobutanal:NAD+ oxidoreductase (EC 1.2.1.3, 1.1.1.70), encoded by mca_mca_bin_173119_contig_106599_1041_2027.
- H2O + NAD + 2-Chloroethanal <-> 2 H+ + NADH + Chloroacetic acid in the cytosol. Chloroacetaldehyde:NAD+ oxidoreductase (EC 1.2.1.3, 1.1.1.70), encoded by mca_mca_bin_173119_contig_106599_1041_2027.
- H2O + NAD + Perillaldehyde <-> 2 H+ + NADH + Perillic acid in the cytosol. Aldehyde:NAD+ oxidoreductase (EC 1.2.1.3, 1.1.1.70), encoded by mca_mca_bin_173119_contig_106599_1041_2027.
- H2O + NAD + octanal <-> 2 H+ + NADH + octanoate in the cytosol. 1-octanal dehydrogenase (NAD+) (EC 1.2.1.3, 1.1.1.70), encoded by mca_mca_bin_173119_contig_106599_1041_2027.
- H2O + NAD + 1-Octanal <-> 2 H+ + NADH + octanoate in the cytosol. fatty aldehyde dehydrogenase (EC 1.2.1.3, 1.1.1.70), encoded by mca_mca_bin_173119_contig_106599_1041_2027.
- H2O + NADP + Acetaldehyde -> 2 H+ + NADPH + Acetate in the cytosol. aldehyde dehydrogenase, putative / antiquitin, putative (EC 1.2.1.3, 1.1.1.70), encoded by mca_mca_bin_173119_contig_106599_1041_2027.
- H2O + NAD + 3-Butyn-1-al <-> 2 H+ + NADH + 3-Butynoate in the cytosol. 3-Butyn-1-al:NAD+ oxidoreductase (EC 1.2.1.3, 1.1.1.70), encoded by mca_mca_bin_173119_contig_106599_1041_2027.
- H2O + NAD + 2-Oxopropanal -> 2 H+ + NADH + Pyruvate in the cytosol. ALDEHYDE DEHYDROGENASE (EC 1.2.1.3, 1.1.1.70), encoded by mca_mca_bin_173119_contig_106599_1041_2027.